AGORA2 Bacteroides uniformis dnLKV2: Nucleotide sugar metabolism
Organism: Bacteroides uniformis dnLKV2
7 reactions and 18 genes.

1. GTP:alpha-D-glucose-1-phosphate guanylyltransferase
   D-Glucose 1-phosphate + GTP + H+ => GDP-glucose + Diphosphate  (cytosol)
   Genes: C801_RS13570 or WP_016273726.1

2. CDP-3,6-dideoxy-D-glucose 2-epimerase
   CDP-3,6-dideoxy-D-glucose <=> CDP-3,6-dideoxy-D-mannose  (cytosol)
   Genes: WP_016272698.1 or C801_RS18675 or WP_016273697.1 or WP_016273601.1 or C801_RS13350 or C801_RS05975 or C801_RS12820 or WP_016274355.1

3. ADP:glucose-1-phosphate adenylyltransferase
   ADP + D-Glucose 1-phosphate + H+ <=> ADP alpha-D-glucoside(2-) + phosphate  (cytosol)
   Genes: WP_016273424.1

4. Glucose-1-Phosphate Thymidylyltransferase, EC 2.7.7.24
   dTTP + D-Glucose 1-phosphate + H+ => dTDP-glucose(2-) + Diphosphate  (cytosol)
   Genes: C801_RS07850 or rfbA [WP_005827046.1]

5. DTDPglucose 4, 6-Dehydratase, EC 4.2.1.46
   dTDP-glucose(2-) => dTDP-4-dehydro-6-deoxy-alpha-D-glucose(2-) + H2O  (cytosol)
   Genes: C801_RS07845 or rfbB [WP_005827045.1]

6. UDP-4-amino-4-deoxy-L-arabinose--oxoglutarate aminotransferase
   L-glutamate + UDP-4-ketopentose <=> 2-Oxoglutarate + UDP-4-amino-4-deoxy-L-arabinose  (cytosol)
   Genes: WP_016273583.1

7. ATP:D-ribose-5-phosphate 1-phosphotransferase
   ATP + alpha-D-Ribose 5-phosphate <=> ADP + H+ + D-Ribose 1,5-bisphosphate  (cytosol)
   Genes: C801_RS17180 or WP_016274191.1